Transport reactions in Homo sapiens (part 2 of 9)
Subsystem of MALME_3M (SysBioChalmers/EnzymeConstrained_humanModels), a genome-scale metabolic model of Homo sapiens. It holds 1714 reactions and 361 genes.

reaction | equation | compartment | EC | gene rule | PMID
Cholic acid 3-sulfate ABC bile acid transporter | ATP [cytosol] + H2O [cytosol] + Cholic acid 3-sulfate [cytosol] -> ADP [cytosol] + H+ [cytosol] + Pi [cytosol] + Cholic acid 3-sulfate [extracellular] | several | - | ABCC2 or ABCG2 or ABCC4 | 19131563, 25210150
Coprostanol transport via bicarbonate countertransport | HCO3- [cytosol] + Coprostanol [extracellular] <-> HCO3- [extracellular] + Coprostanol [cytosol] | several | - | SLC51A | 25210150, 26579438
Coprostanol ABC bile acid transporter | ATP [cytosol] + H2O [cytosol] + Coprostanol [cytosol] -> ADP [cytosol] + H+ [cytosol] + Pi [cytosol] + Coprostanol [extracellular] | several | - | ABCC2 or ABCC4 | 25210150, 26579438, 23506869
Deoxycholic acid 3-sulfate transport via bicarbonate countertransport | HCO3- [cytosol] + Deoxycholic acid 3-sulfate [extracellular] <-> HCO3- [extracellular] + Deoxycholic acid 3-sulfate [cytosol] | several | - | SLCO1B3 | 19131563
Deoxycholic acid 3-sulfate ABC bile acid transporter | ATP [cytosol] + H2O [cytosol] + Deoxycholic acid 3-sulfate [cytosol] -> ADP [cytosol] + H+ [cytosol] + Pi [cytosol] + Deoxycholic acid 3-sulfate [extracellular] | several | - | ABCC2 or ABCG2 or ABCC4 | 19131563, 25210150
Glycocholic acid 3-sulfate transport via bicarbonate countertransport | HCO3- [cytosol] + Glycocholic acid 3-sulfate [extracellular] <-> HCO3- [extracellular] + Glycocholic acid 3-sulfate [cytosol] | several | - | SLCO1B3 | 19131563
Glycocholic acid 3-sulfate ABC bile acid transporter | ATP [cytosol] + H2O [cytosol] + Glycocholic acid 3-sulfate [cytosol] -> ADP [cytosol] + H+ [cytosol] + Pi [cytosol] + Glycocholic acid 3-sulfate [extracellular] | several | - | ABCC2 or ABCG2 or ABCC4 | 19131563, 25210150
Glycochenodeoxycholic acid 3-sulfate via bicarbonate countertransport | HCO3- [cytosol] + Glycochenodeoxycholic acid 3-sulfate [extracellular] <-> HCO3- [extracellular] + Glycochenodeoxycholic acid 3-sulfate [cytosol] | several | - | SLCO1B3 | 19131563
Glycochenodeoxycholic acid 3-sulfate ABC bile acid transporter | ATP [cytosol] + H2O [cytosol] + Glycochenodeoxycholic acid 3-sulfate [cytosol] -> ADP [cytosol] + H+ [cytosol] + Pi [cytosol] + Glycochenodeoxycholic acid 3-sulfate [extracellular] | several | - | ABCC2 or ABCG2 or ABCC4 | 19131563, 25210150
Glycodeoxycholic acid 3-sulfate via bicarbonate countertransport | HCO3- [cytosol] + Glycodeoxycholic acid 3-sulfate [extracellular] <-> HCO3- [extracellular] + Glycodeoxycholic acid 3-sulfate [cytosol] | several | - | SLCO1B3 | 19131563
Glycodeoxycholic acid 3-sulfate ABC bile acid transporter | ATP [cytosol] + H2O [cytosol] + Glycodeoxycholic acid 3-sulfate [cytosol] -> ADP [cytosol] + H+ [cytosol] + Pi [cytosol] + Glycodeoxycholic acid 3-sulfate [extracellular] | several | - | ABCC2 or ABCG2 or ABCC4 | 19131563, 25210150
Glycoursodeoxycholic acid 3-sulfate via bicarbonate countertransport | HCO3- [cytosol] + Glycoursodeoxycholic acid 3-sulfate [extracellular] <-> HCO3- [extracellular] + Glycoursodeoxycholic acid 3-sulfate [cytosol] | several | - | SLCO1B3 | 19131563
Glycoursodeoxycholic acid 3-sulfate ABC bile acid transporter | ATP [cytosol] + H2O [cytosol] + Glycoursodeoxycholic acid 3-sulfate [cytosol] -> ADP [cytosol] + H+ [cytosol] + Pi [cytosol] + Glycoursodeoxycholic acid 3-sulfate [extracellular] | several | - | ABCC2 or ABCG2 or ABCC4 | 19131563, 25210150
hyocholic acid transport via bicarbonate countertransport | HCO3- [cytosol] + Hyocholic acid; gamma-Muricholate [extracellular] <-> HCO3- [extracellular] + Hyocholic acid; gamma-Muricholate [cytosol] | several | - | SLC51A | 25210150, 26579438
hyocholic acid ABC bile acid transporter | ATP [cytosol] + H2O [cytosol] + Hyocholic acid; gamma-Muricholate [cytosol] -> ADP [cytosol] + H+ [cytosol] + Pi [cytosol] + Hyocholic acid; gamma-Muricholate [extracellular] | several | - | ABCC2 | 25210150, 26579438
Bile salt transport (hyocholic acid) | Hyocholic acid; gamma-Muricholate [cytosol] <-> Hyocholic acid; gamma-Muricholate [endoplasmic reticulum] | several | - | - | 15975683
Isochenodeoxycholic acid transport via bicarbonate countertransport | HCO3- [cytosol] + Isochenodeoxycholic acid; 3beta,7alpha-Dihydroxy-5beta-cholanic acid [extracellular] <-> HCO3- [extracellular] + Isochenodeoxycholic acid; 3beta,7alpha-Dihydroxy-5beta-cholanic acid [cytosol] | several | - | SLC51A | 25210150, 26579438
Isochenodeoxycholic acid ABC bile acid transporter | ATP [cytosol] + H2O [cytosol] + Isochenodeoxycholic acid; 3beta,7alpha-Dihydroxy-5beta-cholanic acid [cytosol] -> ADP [cytosol] + H+ [cytosol] + Pi [cytosol] + Isochenodeoxycholic acid; 3beta,7alpha-Dihydroxy-5beta-cholanic acid [extracellular] | several | - | ABCC2 or ABCC4 | 25210150, 26579438, 23506869
Isocholic acid transport via bicarbonate countertransport | HCO3- [cytosol] + Isochenodeoxycholic acid; 3beta,7alpha,12alpha-Trihydroxy-5beta-cholanic acid [extracellular] <-> HCO3- [extracellular] + Isochenodeoxycholic acid; 3beta,7alpha,12alpha-Trihydroxy-5beta-cholanic acid [cytosol] | several | - | SLC51A | 25210150, 26579438
Isocholic acid ABC bile acid transporter | ATP [cytosol] + H2O [cytosol] + Isochenodeoxycholic acid; 3beta,7alpha,12alpha-Trihydroxy-5beta-cholanic acid [cytosol] -> ADP [cytosol] + H+ [cytosol] + Pi [cytosol] + Isochenodeoxycholic acid; 3beta,7alpha,12alpha-Trihydroxy-5beta-cholanic acid [extracellular] | several | - | ABCC2 or ABCC4 | 25210150, 26579438, 23506869
Lithocholic acid 3-sulfate transport via bicarbonate countertransport | HCO3- [cytosol] + Lithocholic acid 3-sulfate [extracellular] <-> HCO3- [extracellular] + Lithocholic acid 3-sulfate [cytosol] | several | - | SLCO1B3 | 19131563
Lithocholic acid 3-sulfate ABC bile acid transporter | ATP [cytosol] + H2O [cytosol] + Lithocholic acid 3-sulfate [cytosol] -> ADP [cytosol] + H+ [cytosol] + Pi [cytosol] + Lithocholic acid 3-sulfate [extracellular] | several | - | ABCC2 or ABCG2 or ABCC4 | 19131563, 25210150
Taurocholic acid 3-sulfate transport via bicarbonate countertransport | HCO3- [cytosol] + Taurocholic acid 3-sulfate [extracellular] <-> HCO3- [extracellular] + Taurocholic acid 3-sulfate [cytosol] | several | - | SLCO1B3 | 19131563
Taurochenodeoxycholic acid 3-sulfate transport via bicarbonate countertransport | HCO3- [cytosol] + Taurochenodeoxycholic acid 3-sulfate [extracellular] <-> HCO3- [extracellular] + Taurochenodeoxycholic acid 3-sulfate [cytosol] | several | - | SLCO1B3 | 19131563
Taurodeoxycholic acid 3-sulfate transport via bicarbonate countertransport | HCO3- [cytosol] + Taurodeoxycholic acid 3-sulfate [extracellular] <-> HCO3- [extracellular] + Taurodeoxycholic acid 3-sulfate [cytosol] | several | - | SLCO1B3 | 19131563
taurohyocholic acid transport via bicarbonate countertransport | HCO3- [cytosol] + Taurohyocholic acid; N-(3alpha,6alpha,7alpha-Trihydroxy-5beta-cholan-24-oyl)taurine [extracellular] <-> HCO3- [extracellular] + Taurohyocholic acid; N-(3alpha,6alpha,7alpha-Trihydroxy-5beta-cholan-24-oyl)taurine [cytosol] | several | - | SLC51A | 25210150, 26579438
Tauroursodeoxycholic acid 3-sulfate transport via bicarbonate countertransport | HCO3- [cytosol] + Tauroursodeoxycholic acid 3-sulfate [extracellular] <-> HCO3- [extracellular] + Tauroursodeoxycholic acid 3-sulfate [cytosol] | several | - | SLCO1B3 | 19131563
Ursocholic acid transport via bicarbonate countertransport | HCO3- [cytosol] + Ursocholic acid; 3alpha,7beta,12alpha-Trihydroxy-5beta-cholan-24-oic acid; 3alpha,7beta,12alpha-Trihydroxy-5beta-cholanic acid; 7beta-Hydroxyisocholic acid; 7-Epicholic acid [extracellular] <-> HCO3- [extracellular] + Ursocholic acid; 3alpha,7beta,12alpha-Trihydroxy-5beta-cholan-24-oic acid; 3alpha,7beta,12alpha-Trihydroxy-5beta-cholanic acid; 7beta-Hydroxyisocholic acid; 7-Epicholic acid [cytosol] | several | - | SLC51A | 25210150, 26579438
Ursodeoxycholic acid 3-sulfate transport via bicarbonate countertransport | HCO3- [cytosol] + Ursodeoxycholic acid 3-sulfate [extracellular] <-> HCO3- [extracellular] + Ursodeoxycholic acid 3-sulfate [cytosol] | several | - | SLCO1B3 | 19131563
Ursodeoxycholic acid transport via bicarbonate countertransport | HCO3- [cytosol] + ursodeoxycholate [extracellular] <-> HCO3- [extracellular] + ursodeoxycholate [cytosol] | several | - | SLC51A | 25210150, 26579438
Transport of Bile Acid, Ursodeoxycholate, Active Transport | ATP [cytosol] + H2O [cytosol] + ursodeoxycholate [cytosol] -> ADP [cytosol] + H+ [cytosol] + Pi [cytosol] + ursodeoxycholate [extracellular] | several | - | ABCC2 or ABCC4 | 19498215
Ursodeoxycholic acid 3-sulfate ABC bile acid transporter | ATP [cytosol] + H2O [cytosol] + Ursodeoxycholic acid 3-sulfate [cytosol] -> ADP [cytosol] + H+ [cytosol] + Pi [cytosol] + Ursodeoxycholic acid 3-sulfate [extracellular] | several | - | ABCC2 or ABCG2 or ABCC4 | 19131563, 25210150
Ursocholic acid ABC bile acid transporter | ATP [cytosol] + H2O [cytosol] + Ursocholic acid; 3alpha,7beta,12alpha-Trihydroxy-5beta-cholan-24-oic acid; 3alpha,7beta,12alpha-Trihydroxy-5beta-cholanic acid; 7beta-Hydroxyisocholic acid; 7-Epicholic acid [cytosol] -> ADP [cytosol] + H+ [cytosol] + Pi [cytosol] + Ursocholic acid; 3alpha,7beta,12alpha-Trihydroxy-5beta-cholan-24-oic acid; 3alpha,7beta,12alpha-Trihydroxy-5beta-cholanic acid; 7beta-Hydroxyisocholic acid; 7-Epicholic acid [extracellular] | several | - | ABCC2 or ABCC4 | 25210150, 26579438, 23506869
Tauroursodeoxycholic acid 3-sulfate ABC bile acid transporter | ATP [cytosol] + H2O [cytosol] + Tauroursodeoxycholic acid 3-sulfate [cytosol] -> ADP [cytosol] + H+ [cytosol] + Pi [cytosol] + Tauroursodeoxycholic acid 3-sulfate [extracellular] | several | - | ABCC2 or ABCG2 or ABCC4 | 19131563, 25210150
taurohyocholic acid ABC bile acid transporter | ATP [cytosol] + H2O [cytosol] + Taurohyocholic acid; N-(3alpha,6alpha,7alpha-Trihydroxy-5beta-cholan-24-oyl)taurine [cytosol] -> ADP [cytosol] + H+ [cytosol] + Pi [cytosol] + Taurohyocholic acid; N-(3alpha,6alpha,7alpha-Trihydroxy-5beta-cholan-24-oyl)taurine [extracellular] | several | - | ABCC2 | 25210150, 26579438
Taurodeoxycholic acid 3-sulfate ABC bile acid transporter | ATP [cytosol] + H2O [cytosol] + Taurodeoxycholic acid 3-sulfate [cytosol] -> ADP [cytosol] + H+ [cytosol] + Pi [cytosol] + Taurodeoxycholic acid 3-sulfate [extracellular] | several | - | ABCC2 or ABCG2 or ABCC4 | 19131563, 25210150
Taurochenodeoxycholic acid 3-sulfate ABC bile acid transporter | ATP [cytosol] + H2O [cytosol] + Taurochenodeoxycholic acid 3-sulfate [cytosol] -> ADP [cytosol] + H+ [cytosol] + Pi [cytosol] + Taurochenodeoxycholic acid 3-sulfate [extracellular] | several | - | ABCC2 or ABCG2 or ABCC4 | 19131563, 25210150
Taurocholic acid 3-sulfate ABC bile acid transporter | ATP [cytosol] + H2O [cytosol] + Taurocholic acid 3-sulfate [cytosol] -> ADP [cytosol] + H+ [cytosol] + Pi [cytosol] + Taurocholic acid 3-sulfate [extracellular] | several | - | ABCC2 or ABCG2 or ABCC4 | 19131563, 25210150
HMR_1914 | HCO3- [cytosol] + sulfate [extracellular] -> HCO3- [extracellular] + sulfate [cytosol] | several | - | SLC26A1 or SLC26A2 or SLC26A11 | 12759755
HMR_6530 | chloride [extracellular] + 2 sulfate [cytosol] -> chloride [cytosol] + 2 sulfate [extracellular] | several | - | SLC26A6 | -
HMR_4946 | 2 HCO3- [cytosol] + sulfate [extracellular] -> 2 HCO3- [extracellular] + sulfate [cytosol] | several | - | SLC26A1 or SLC26A2 or SLC26A11 | 12759755
HMR_4863 | succinate [cytosol] + sulfate [mitochondria] <-> succinate [mitochondria] + sulfate [cytosol] | several | - | SLC25A10 | 14598172, 10585886, 4424886, 4441366, 5099217, 8329439
HMR_4851 | AKG [cytosol] + succinate [mitochondria] <-> AKG [mitochondria] + succinate [cytosol] | several | - | SLC25A10 | 14598172, 17173541, 18406340, 10585886, 4424886, 4441366, 5099217, 8329439
HMR_4852 | AKG [cytosol] + malate [mitochondria] <-> AKG [mitochondria] + malate [cytosol] | several | - | SLC25A11 | 14598172, 17173541, 18406340, 10585886, 4424886, 4441366, 5099217, 8329439
HMR_6286 | AKG [mitochondria] + citrate [cytosol] + H+ [cytosol] -> AKG [cytosol] + citrate [mitochondria] + H+ [mitochondria] | several | - | SLC25A1 | 14598172
HMR_6014 | AKG [cytosol] + pyruvate [extracellular] <-> AKG [extracellular] + pyruvate [cytosol] | several | - | SLC16A6 or SLC16A3 or SLC16A1 or SLC16A4 or SLC16A5 | 12739169
HMR_4933 | AKG [extracellular] + Na+ [extracellular] -> AKG [cytosol] + Na+ [cytosol] | several | - | SLC25A19 | 11287335, 11327718
HMR_6022 | acetate [extracellular] + AKG [cytosol] <-> acetate [cytosol] + AKG [extracellular] | several | - | SLC16A6 or SLC16A3 or SLC16A1 or SLC16A4 or SLC16A5 | 12739169
HMR_6001 | acetate [cytosol] + acetoacetate [extracellular] <-> acetate [extracellular] + acetoacetate [cytosol] | several | - | SLC16A6 or SLC16A3 or SLC16A1 or SLC16A4 or SLC16A5 | 12739169
HMR_4935 | acetate [extracellular] + H+ [extracellular] -> acetate [cytosol] + H+ [cytosol] | several | - | SLC16A6 or SLC16A3 or SLC16A1 or SLC16A4 or SLC16A5 | 12107270, 12739169, 12829793, 17173541, 17245649, 18305372, 18375207, 8476015, 8557697, 9651205, 9786900
HMR_6008 | 2-hydroxybutyrate [cytosol] + acetate [extracellular] <-> 2-hydroxybutyrate [extracellular] + acetate [cytosol] | several | - | SLC16A6 or SLC16A3 or SLC16A1 or SLC16A4 or SLC16A5 | 12739169
HMR_6006 | 2-hydroxybutyrate [cytosol] + acetoacetate [extracellular] <-> 2-hydroxybutyrate [extracellular] + acetoacetate [cytosol] | several | - | SLC16A6 or SLC16A3 or SLC16A1 or SLC16A4 or SLC16A5 | 12739169
HMR_6007 | 2-hydroxybutyrate [cytosol] + pyruvate [extracellular] <-> 2-hydroxybutyrate [extracellular] + pyruvate [cytosol] | several | - | SLC16A6 or SLC16A3 or SLC16A1 or SLC16A4 or SLC16A5 | 12739169
HMR_6009 | 2-hydroxybutyrate [cytosol] + formate [extracellular] <-> 2-hydroxybutyrate [extracellular] + formate [cytosol] | several | - | SLC16A6 or SLC16A3 or SLC16A1 or SLC16A4 or SLC16A5 | 12739169
HMR_6010 | 2-hydroxybutyrate [cytosol] + propanoate [extracellular] <-> 2-hydroxybutyrate [extracellular] + propanoate [cytosol] | several | - | SLC16A6 or SLC16A3 or SLC16A1 or SLC16A4 or SLC16A5 | 12739169
HMR_6011 | 2-hydroxybutyrate [cytosol] + L-lactate [extracellular] <-> 2-hydroxybutyrate [extracellular] + L-lactate [cytosol] | several | - | SLC16A6 or SLC16A3 or SLC16A1 or SLC16A4 or SLC16A5 | 12739169
HMR_6012 | 2-hydroxybutyrate [cytosol] + butyrate [extracellular] <-> 2-hydroxybutyrate [extracellular] + butyrate [cytosol] | several | - | SLC16A6 or SLC16A3 or SLC16A1 or SLC16A4 or SLC16A5 | 12739169
HMR_6013 | 2-hydroxybutyrate [cytosol] + retinoate [extracellular] <-> 2-hydroxybutyrate [extracellular] + retinoate [cytosol] | several | - | SLC16A6 or SLC16A3 or SLC16A1 or SLC16A4 or SLC16A5 | 12739169
HMR_6030 | 2-hydroxybutyrate [cytosol] + AKG [extracellular] <-> 2-hydroxybutyrate [extracellular] + AKG [cytosol] | several | - | SLC16A6 or SLC16A3 or SLC16A1 or SLC16A4 or SLC16A5 | 12739169
HMR_6054 | (R)-3-hydroxybutanoate [cytosol] + 2-hydroxybutyrate [extracellular] <-> (R)-3-hydroxybutanoate [extracellular] + 2-hydroxybutyrate [cytosol] | several | - | SLC16A6 or SLC16A3 or SLC16A1 or SLC16A4 or SLC16A5 | 12739169
HMR_5018 | (R)-3-hydroxybutanoate [extracellular] + H+ [extracellular] -> (R)-3-hydroxybutanoate [cytosol] + H+ [cytosol] | several | - | SLC16A6 or SLC16A3 or SLC16A1 or SLC16A4 or SLC16A5 | 12739169, 18305372
HMR_6021 | (R)-3-hydroxybutanoate [cytosol] + pyruvate [extracellular] <-> (R)-3-hydroxybutanoate [extracellular] + pyruvate [cytosol] | several | - | SLC16A6 or SLC16A3 or SLC16A1 or SLC16A4 or SLC16A5 | 12739169
HMR_6029 | (R)-3-hydroxybutanoate [cytosol] + AKG [extracellular] <-> (R)-3-hydroxybutanoate [extracellular] + AKG [cytosol] | several | - | SLC16A6 or SLC16A3 or SLC16A1 or SLC16A4 or SLC16A5 | 12739169
HMR_6036 | (R)-3-hydroxybutanoate [cytosol] + acetate [extracellular] <-> (R)-3-hydroxybutanoate [extracellular] + acetate [cytosol] | several | - | SLC16A6 or SLC16A3 or SLC16A1 or SLC16A4 or SLC16A5 | 12739169
HMR_6041 | (R)-3-hydroxybutanoate [cytosol] + formate [extracellular] <-> (R)-3-hydroxybutanoate [extracellular] + formate [cytosol] | several | - | SLC16A6 or SLC16A3 or SLC16A1 or SLC16A4 or SLC16A5 | 12739169
HMR_6045 | (R)-3-hydroxybutanoate [cytosol] + propanoate [extracellular] <-> (R)-3-hydroxybutanoate [extracellular] + propanoate [cytosol] | several | - | SLC16A6 or SLC16A3 or SLC16A1 or SLC16A4 or SLC16A5 | 12739169
HMR_6047 | (R)-3-hydroxybutanoate [cytosol] + acetoacetate [extracellular] <-> (R)-3-hydroxybutanoate [extracellular] + acetoacetate [cytosol] | several | - | SLC16A6 or SLC16A3 or SLC16A1 or SLC16A4 or SLC16A5 | 12739169
HMR_6050 | (R)-3-hydroxybutanoate [cytosol] + L-lactate [extracellular] <-> (R)-3-hydroxybutanoate [extracellular] + L-lactate [cytosol] | several | - | SLC16A6 or SLC16A3 or SLC16A1 or SLC16A4 or SLC16A5 | 12739169
HMR_6052 | (R)-3-hydroxybutanoate [cytosol] + butyrate [extracellular] <-> (R)-3-hydroxybutanoate [extracellular] + butyrate [cytosol] | several | - | SLC16A6 or SLC16A3 or SLC16A1 or SLC16A4 or SLC16A5 | 12739169
HMR_6053 | (R)-3-hydroxybutanoate [cytosol] + retinoate [extracellular] <-> (R)-3-hydroxybutanoate [extracellular] + retinoate [cytosol] | several | - | SLC16A6 or SLC16A3 or SLC16A1 or SLC16A4 or SLC16A5 | 12739169
HMR_6005 | acetoacetate [cytosol] + retinoate [extracellular] <-> acetoacetate [extracellular] + retinoate [cytosol] | several | - | SLC16A6 or SLC16A3 or SLC16A1 or SLC16A4 or SLC16A5 | 12739169
HMR_4976 | acetoacetate [extracellular] + H+ [extracellular] -> acetoacetate [cytosol] + H+ [cytosol] | several | - | SLC16A6 or SLC16A3 or SLC16A1 or SLC16A4 or SLC16A5 | 12107270, 12739169, 12829793, 17173541, 17245649, 18305372, 18375207, 8476015, 8557697, 9786900
HMR_6000 | acetoacetate [cytosol] + pyruvate [extracellular] <-> acetoacetate [extracellular] + pyruvate [cytosol] | several | - | SLC16A6 or SLC16A3 or SLC16A1 or SLC16A4 or SLC16A5 | 12739169
HMR_6002 | acetoacetate [cytosol] + formate [extracellular] <-> acetoacetate [extracellular] + formate [cytosol] | several | - | SLC16A6 or SLC16A3 or SLC16A1 or SLC16A4 or SLC16A5 | 12739169
HMR_6003 | acetoacetate [cytosol] + propanoate [extracellular] <-> acetoacetate [extracellular] + propanoate [cytosol] | several | - | SLC16A6 or SLC16A3 or SLC16A1 or SLC16A4 or SLC16A5 | 12739169
HMR_6004 | acetoacetate [extracellular] + L-lactate [cytosol] <-> acetoacetate [cytosol] + L-lactate [extracellular] | several | - | SLC16A6 or SLC16A3 or SLC16A1 or SLC16A4 or SLC16A5 | 12739169
HMR_6025 | acetoacetate [extracellular] + AKG [cytosol] <-> acetoacetate [cytosol] + AKG [extracellular] | several | - | SLC16A6 or SLC16A3 or SLC16A1 or SLC16A4 or SLC16A5 | 12739169
HMR_6046 | acetoacetate [cytosol] + butyrate [extracellular] <-> acetoacetate [extracellular] + butyrate [cytosol] | several | - | SLC16A6 or SLC16A3 or SLC16A1 or SLC16A4 or SLC16A5 | 12739169
HMR_0155 | butyrate [extracellular] <-> butyrate [cytosol] | several | - | FABP3 or SLC27A1 or SLC27A3 or FABP7 or FABP5 or SLC27A4 | -
HMR_6019 | butyrate [cytosol] + pyruvate [extracellular] <-> butyrate [extracellular] + pyruvate [cytosol] | several | - | SLC16A6 or SLC16A3 or SLC16A1 or SLC16A4 or SLC16A5 | 12739169
HMR_6027 | AKG [cytosol] + butyrate [extracellular] <-> AKG [extracellular] + butyrate [cytosol] | several | - | SLC16A6 or SLC16A3 or SLC16A1 or SLC16A4 or SLC16A5 | 12739169
HMR_5992 | AKG [extracellular] + 3 Na+ [extracellular] -> AKG [cytosol] + 3 Na+ [cytosol] | several | - | SLC13A3 | 12739168, 12915942
HMR_6023 | AKG [cytosol] + formate [extracellular] <-> AKG [extracellular] + formate [cytosol] | several | - | SLC16A6 or SLC16A3 or SLC16A1 or SLC16A4 or SLC16A5 | 12739169
HMR_6024 | AKG [cytosol] + propanoate [extracellular] <-> AKG [extracellular] + propanoate [cytosol] | several | - | SLC16A6 or SLC16A3 or SLC16A1 or SLC16A4 or SLC16A5 | 12739169
HMR_6026 | AKG [cytosol] + L-lactate [extracellular] <-> AKG [extracellular] + L-lactate [cytosol] | several | - | SLC16A6 or SLC16A3 or SLC16A1 or SLC16A4 or SLC16A5 | 12739169
HMR_6028 | AKG [cytosol] + retinoate [extracellular] <-> AKG [extracellular] + retinoate [cytosol] | several | - | SLC16A6 or SLC16A3 or SLC16A1 or SLC16A4 or SLC16A5 | 12739169
HMR_6020 | pyruvate [cytosol] + retinoate [extracellular] <-> pyruvate [extracellular] + retinoate [cytosol] | several | - | SLC16A6 or SLC16A3 or SLC16A1 or SLC16A4 or SLC16A5 | 12739169
HMR_4928 | H+ [extracellular] + pyruvate [extracellular] -> H+ [cytosol] + pyruvate [cytosol] | several | - | SLC16A6 or SLC16A3 or SLC16A1 or SLC16A4 or SLC16A5 | 12739169, 18305372
HMR_6015 | acetate [cytosol] + pyruvate [extracellular] <-> acetate [extracellular] + pyruvate [cytosol] | several | - | SLC16A6 or SLC16A3 or SLC16A1 or SLC16A4 or SLC16A5 | 12739169
HMR_6031 | acetate [cytosol] + formate [extracellular] <-> acetate [extracellular] + formate [cytosol] | several | - | SLC16A6 or SLC16A3 or SLC16A1 or SLC16A4 or SLC16A5 | 12739169
HMR_6032 | acetate [cytosol] + propanoate [extracellular] <-> acetate [extracellular] + propanoate [cytosol] | several | - | SLC16A6 or SLC16A3 or SLC16A1 or SLC16A4 or SLC16A5 | 12739169
HMR_6033 | acetate [extracellular] + L-lactate [cytosol] <-> acetate [cytosol] + L-lactate [extracellular] | several | - | SLC16A6 or SLC16A3 or SLC16A1 or SLC16A4 or SLC16A5 | 12739169
HMR_6034 | acetate [cytosol] + butyrate [extracellular] <-> acetate [extracellular] + butyrate [cytosol] | several | - | SLC16A6 or SLC16A3 or SLC16A1 or SLC16A4 or SLC16A5 | 12739169
HMR_6035 | acetate [cytosol] + retinoate [extracellular] <-> acetate [extracellular] + retinoate [cytosol] | several | - | SLC16A6 or SLC16A3 or SLC16A1 or SLC16A4 or SLC16A5 | 12739169
HMR_6040 | formate [cytosol] + retinoate [extracellular] <-> formate [extracellular] + retinoate [cytosol] | several | - | SLC16A6 or SLC16A3 or SLC16A1 or SLC16A4 or SLC16A5 | 12739169
HMR_6016 | formate [cytosol] + pyruvate [extracellular] <-> formate [extracellular] + pyruvate [cytosol] | several | - | SLC16A6 or SLC16A3 or SLC16A1 or SLC16A4 or SLC16A5 | 12739169
HMR_6037 | formate [cytosol] + propanoate [extracellular] <-> formate [extracellular] + propanoate [cytosol] | several | - | SLC16A6 or SLC16A3 or SLC16A1 or SLC16A4 or SLC16A5 | 12739169
HMR_6038 | formate [extracellular] + L-lactate [cytosol] <-> formate [cytosol] + L-lactate [extracellular] | several | - | SLC16A6 or SLC16A3 or SLC16A1 or SLC16A4 or SLC16A5 | 12739169
HMR_6039 | butyrate [cytosol] + formate [extracellular] <-> butyrate [extracellular] + formate [cytosol] | several | - | SLC16A6 or SLC16A3 or SLC16A1 or SLC16A4 or SLC16A5 | 12739169
HMR_6043 | butyrate [cytosol] + propanoate [extracellular] <-> butyrate [extracellular] + propanoate [cytosol] | several | - | SLC16A6 or SLC16A3 or SLC16A1 or SLC16A4 or SLC16A5 | 12739169
HMR_6048 | butyrate [extracellular] + L-lactate [cytosol] <-> butyrate [cytosol] + L-lactate [extracellular] | several | - | SLC16A6 or SLC16A3 or SLC16A1 or SLC16A4 or SLC16A5 | 12739169
HMR_6051 | butyrate [cytosol] + retinoate [extracellular] <-> butyrate [extracellular] + retinoate [cytosol] | several | - | SLC16A6 or SLC16A3 or SLC16A1 or SLC16A4 or SLC16A5 | 12739169
Butyrate Transport via Proton Symport, Reversible | butyrate [extracellular] + H+ [extracellular] <-> butyrate [cytosol] + H+ [cytosol] | several | - | SLC16A1 | 10510291, 11827462, 12739169, 7835905, 8476015, 9508842, 9649795, 9824713
Butyrate Mitochondrial Transport via Proton Symport, Reversible | butyrate [cytosol] + H+ [cytosol] <-> H+ [mitochondria] + butyrate [mitochondria] | several | - | SLC16A1 | -
HMR_6044 | propanoate [cytosol] + retinoate [extracellular] <-> propanoate [extracellular] + retinoate [cytosol] | several | - | SLC16A6 or SLC16A3 or SLC16A1 or SLC16A4 or SLC16A5 | 12739169
HMR_6017 | propanoate [cytosol] + pyruvate [extracellular] <-> propanoate [extracellular] + pyruvate [cytosol] | several | - | SLC16A6 or SLC16A3 or SLC16A1 or SLC16A4 or SLC16A5 | 12739169
HMR_6042 | L-lactate [cytosol] + propanoate [extracellular] <-> L-lactate [extracellular] + propanoate [cytosol] | several | - | SLC16A6 or SLC16A3 or SLC16A1 or SLC16A4 or SLC16A5 | 12739169
HMR_5998 | H+ [extracellular] + L-lactate [extracellular] -> H+ [cytosol] + L-lactate [cytosol] | several | - | SLC16A6 or SLC16A3 or SLC16A1 or SLC16A4 or SLC16A5 | 12739169, 18305372
HMR_6018 | L-lactate [cytosol] + pyruvate [extracellular] <-> L-lactate [extracellular] + pyruvate [cytosol] | several | - | SLC16A6 or SLC16A3 or SLC16A1 or SLC16A4 or SLC16A5 | 12739169
HMR_6049 | L-lactate [cytosol] + retinoate [extracellular] <-> L-lactate [extracellular] + retinoate [cytosol] | several | - | SLC16A6 or SLC16A3 or SLC16A1 or SLC16A4 or SLC16A5 | 12739169
Transport of 15-Keto-Prostaglandin F2A, Lactate Antiport | L-lactate [extracellular] + 15-Keto-Prostaglandin F2A [cytosol] <-> L-lactate [cytosol] + 15-Keto-Prostaglandin F2A [extracellular] | several | 3.1.1.4 | - | 11997326
HMR_5411 | H+ [cytosol] + L-lactate [cytosol] <-> H+ [mitochondria] + L-lactate [mitochondria] | several | - | SLC16A1 | 12811560, 18305372
HMR_3007 | H+ [cytosol] + L-lactate [cytosol] <-> H+ [peroxisome] + L-lactate [peroxisome] | several | - | SLC16A1 | 12739169, 18305372
HMR_4926 | H+ [cytosol] + pyruvate [cytosol] -> H+ [mitochondria] + pyruvate [mitochondria] | several | - | MPC1 or MPC2 | 12739169, 18305372
HMR_4930 | H+ [cytosol] + pyruvate [cytosol] <-> H+ [peroxisome] + pyruvate [peroxisome] | several | - | SLC16A6 or SLC16A3 or SLC16A1 or SLC16A4 or SLC16A5 | 12739169, 18305372
HMR_6529 | chloride [extracellular] + 2 formate [cytosol] -> chloride [cytosol] + 2 formate [extracellular] | several | - | SLC26A4 | -
HMR_8670 | 2 chloride [extracellular] + formate [cytosol] -> 2 chloride [cytosol] + formate [extracellular] | several | - | SLC26A6 | -
HMR_4944 | formate [cytosol] <-> formate [mitochondria] | several | - | SLC19A1 | 11300510, 16171773, 18288723, 3768436, 911815
HMR_4942 | formate [cytosol] <-> formate [endoplasmic reticulum] | several | - | SLC19A1 | 11300510, 16171773, 18288723, 3768436, 911815
HMR_5292 | acetate [cytosol] <-> acetate [mitochondria] | several | - | SLC16A13 | 11004451, 911815
HMR_8496 | acetate [cytosol] <-> acetate [Golgi apparatus] | several | - | SLC16A13 | -
HMR_6330 | AKG [cytosol] + Pi [mitochondria] -> AKG [mitochondria] + Pi [cytosol] | several | - | SLC25A10 | 14598172, 10585886, 4424886, 4441366, 5099217, 8329439
HMR_6289 | AKG [mitochondria] + H+ [cytosol] + isocitrate [cytosol] -> AKG [cytosol] + H+ [mitochondria] + isocitrate [mitochondria] | several | - | SLC25A1 | 14598172
HMR_6391 | AKG [cytosol] + GSH [mitochondria] <-> AKG [mitochondria] + GSH [cytosol] | several | - | SLC25A11 | 15845418
HMR_6293 | AKG [mitochondria] + cis-aconitate [cytosol] + H+ [cytosol] -> AKG [cytosol] + cis-aconitate [mitochondria] + H+ [mitochondria] | several | - | SLC25A1 | 14598172
HMR_0713 | AKG [cytosol] + isocitrate [peroxisome] -> AKG [peroxisome] + isocitrate [cytosol] | several | - | HIF1A | 16919238, 14598172, 18406340, 8132483, 17173541
HMR_4972 | citrate [cytosol] + isocitrate [mitochondria] <-> citrate [mitochondria] + isocitrate [cytosol] | several | - | SLC25A1 | 14598172
HMR 4964 | citrate [mitochondria] + H+ [mitochondria] + malate [cytosol] -> citrate [cytosol] + H+ [cytosol] + malate [mitochondria] | several | - | SLC25A1 | 14598172, 18406340, 8132483, 16919238, 17173541
HMR_4971 | citrate [mitochondria] + PEP [cytosol] <-> citrate [cytosol] + PEP [mitochondria] | several | - | SLC25A1 | 14598172
HMR_6276 | cis-aconitate [cytosol] + citrate [mitochondria] <-> cis-aconitate [mitochondria] + citrate [cytosol] | several | - | SLC25A1 | 14598172
HMR_6277 | cis-aconitate [cytosol] + isocitrate [mitochondria] <-> cis-aconitate [mitochondria] + isocitrate [cytosol] | several | - | SLC25A1 | 14598172
HMR_6298 | cis-aconitate [mitochondria] + PEP [cytosol] <-> cis-aconitate [cytosol] + PEP [mitochondria] | several | - | SLC25A1 | 14598172
HMR_6294 | cis-aconitate [cytosol] + H+ [cytosol] + succinate [mitochondria] -> cis-aconitate [mitochondria] + H+ [mitochondria] + succinate [cytosol] | several | - | SLC25A1 | 14598172
Mitochondrial Carrier (Mc) Tcdb:2.A.29.7.2 | AKG [cytosol] + cis-aconitate [mitochondria] <-> AKG [mitochondria] + cis-aconitate [cytosol] | several | - | SLC25A1 | 14598172, 16919238, 17173541, 18406340, 8132483
Mitochondrial Carrier (Mc) Tcdb:2.A.29.7.2 | AKG [cytosol] + isocitrate [mitochondria] <-> AKG [mitochondria] + isocitrate [cytosol] | several | - | SLC25A1 | 14598172, 16919238, 17173541, 18406340, 8132483
Mitochondrial Carrier (Mc) Tcdb:2.A.29.7.2 | AKG [cytosol] + citrate [mitochondria] <-> AKG [mitochondria] + citrate [cytosol] | several | - | SLC25A1 | 14598172, 16919238, 17173541, 18406340, 8132483
HMR_6287 | citrate [cytosol] + H+ [cytosol] + succinate [mitochondria] -> citrate [mitochondria] + H+ [mitochondria] + succinate [cytosol] | several | - | SLC25A1 | 14598172
Citrate Transport, Mitochondrial | citrate [cytosol] + malate [mitochondria] <-> citrate [mitochondria] + malate [cytosol] | several | 4.2.1.56 | SLC25A1 | 14598172
Mitochondrial Carrier (Mc) Tcdb:2.A.29.7.2 | citrate [cytosol] + succinate [mitochondria] <-> citrate [mitochondria] + succinate [cytosol] | several | - | SLC25A1 | 14598172, 16919238, 17173541, 18406340, 8132483
Mitochondrial Carrier (Mc) Tcdb:2.A.29.7.2 | citrate [mitochondria] + oxalate [cytosol] <-> citrate [cytosol] + oxalate [mitochondria] | several | - | SLC25A1 | 14598172, 16919238, 17173541, 18406340, 8132483
HMR_6288 | citrate [cytosol] + H+ [cytosol] + oxalate [mitochondria] -> citrate [mitochondria] + H+ [mitochondria] + oxalate [cytosol] | several | - | SLC25A1 | 14598172
HMR_6531 | 2 chloride [extracellular] + oxalate [cytosol] -> 2 chloride [cytosol] + oxalate [extracellular] | several | - | SLC26A6 | -
HMR_7902 | 2 HCO3- [cytosol] + oxalate [extracellular] -> 2 HCO3- [extracellular] + oxalate [cytosol] | several | - | SLC26A1 or SLC26A2 | -
HMR_8736 | oxalate [cytosol] + 2 sulfate [extracellular] -> oxalate [extracellular] + 2 sulfate [cytosol] | several | - | SLC26A6 | -
HMR_4867 | malate [cytosol] + sulfate [mitochondria] <-> malate [mitochondria] + sulfate [cytosol] | several | - | SLC25A10 | 14598172, 10585886, 4424886, 4441366, 5099217, 8329439
HMR_4855 | fumarate [cytosol] + malate [mitochondria] <-> fumarate [mitochondria] + malate [cytosol] | several | - | SLC25A11 | 14598172, 17173541, 18406340, 10585886, 4424886, 4441366, 5099217, 8329439
HMR_4854 | fumarate [cytosol] + succinate [mitochondria] <-> fumarate [mitochondria] + succinate [cytosol] | several | - | SLC25A10 | 14598172, 17173541, 18406340, 10585886, 4424886, 4441366, 5099217, 8329439
HMR_6521 | fumarate [cytosol] + thiosulfate [mitochondria] <-> fumarate [mitochondria] + thiosulfate [cytosol] | several | - | SLC25A10 | -
HMR_8741 | fumarate [cytosol] + sulfite [mitochondria] <-> fumarate [mitochondria] + sulfite [cytosol] | several | - | SLC25A10 | -
HMR_8742 | fumarate [cytosol] + sulfate [mitochondria] <-> fumarate [mitochondria] + sulfate [cytosol] | several | - | SLC25A10 | -
HMR_4871 | malonate [cytosol] + sulfate [mitochondria] <-> malonate [mitochondria] + sulfate [cytosol] | several | - | SLC25A10 | 14598172, 10585886, 4424886, 4441366, 5099217, 8329439
HMR_4872 | malonate [cytosol] + sulfite [mitochondria] <-> malonate [mitochondria] + sulfite [cytosol] | several | - | SLC25A10 | 14598172, 10585886, 4424886, 4441366, 5099217, 8329439
HMR_4184 | 2 ferricytochrome C [mitochondria] + H2O [cytosol] + sulfite [cytosol] -> 2 ferrocytochrome C [mitochondria] + 2 H+ [cytosol] + sulfate [cytosol] | several | 1.8.2.1 | SUOX | 17459792
Transport of Quinolinic Acid | sulfate [cytosol] + quinolinate [extracellular] <-> quinolinate [cytosol] + sulfate [extracellular] | several | - | SLC22A6 | -
HMR_9590 | 2 H+ [extracellular] + sulfate [extracellular] -> 2 H+ [cytosol] + sulfate [cytosol] | several | - | SLC26A1 or SLC26A2 | -
HMR_4864 | succinate [cytosol] + sulfite [mitochondria] <-> succinate [mitochondria] + sulfite [cytosol] | several | - | SLC25A10 | 14598172, 10585886, 4424886, 4441366, 5099217, 8329439
HMR_6290 | H+ [cytosol] + isocitrate [cytosol] + succinate [mitochondria] -> H+ [mitochondria] + isocitrate [mitochondria] + succinate [cytosol] | several | - | SLC25A1 | 14598172
HMR_6297 | isocitrate [mitochondria] + PEP [cytosol] <-> isocitrate [cytosol] + PEP [mitochondria] | several | - | SLC25A1 | 14598172
HMR_6291 | H+ [cytosol] + isocitrate [cytosol] + malate [mitochondria] -> H+ [mitochondria] + isocitrate [mitochondria] + malate [cytosol] | several | - | SLC25A1 | 14598172
Mitochondrial Carrier (Mc) Tcdb:2.A.29.7.2 | isocitrate [mitochondria] + malate [cytosol] <-> isocitrate [cytosol] + malate [mitochondria] | several | - | SLC25A1 | 14598172, 16919238, 17173541, 18406340, 8132483
HMR_6292 | H+ [cytosol] + isocitrate [cytosol] + oxalate [mitochondria] -> H+ [mitochondria] + isocitrate [mitochondria] + oxalate [cytosol] | several | - | SLC25A1 | 14598172
Mitochondrial Carrier (Mc) Tcdb:2.A.29.7.2 | isocitrate [mitochondria] + succinate [cytosol] <-> isocitrate [cytosol] + succinate [mitochondria] | several | - | SLC25A1 | 14598172, 16919238, 17173541, 18406340, 8132483
HMR_6986 | isocitrate [cytosol] <-> isocitrate [peroxisome] | several | - | - | -
Mitochondrial Carrier (Mc) Tcdb:2.A.29.7.2 | isocitrate [mitochondria] + oxalate [cytosol] <-> isocitrate [cytosol] + oxalate [mitochondria] | several | - | SLC25A1 | 14598172, 16919238, 17173541, 18406340, 8132483
HMR_6296 | cis-aconitate [cytosol] + H+ [cytosol] + oxalate [mitochondria] -> cis-aconitate [mitochondria] + H+ [mitochondria] + oxalate [cytosol] | several | - | SLC25A1 | 14598172
Mitochondrial Carrier (Mc) Tcdb:2.A.29.7.2 | cis-aconitate [mitochondria] + succinate [cytosol] <-> cis-aconitate [cytosol] + succinate [mitochondria] | several | - | SLC25A1 | 14598172, 16919238, 17173541, 18406340, 8132483
HMR_6295 | cis-aconitate [cytosol] + H+ [cytosol] + malate [mitochondria] -> cis-aconitate [mitochondria] + H+ [mitochondria] + malate [cytosol] | several | - | SLC25A1 | 14598172
Mitochondrial Carrier (Mc) Tcdb:2.A.29.7.2 | cis-aconitate [mitochondria] + malate [cytosol] <-> cis-aconitate [cytosol] + malate [mitochondria] | several | - | SLC25A1 | 14598172, 16919238, 17173541, 18406340, 8132483
Mitochondrial Carrier (Mc) Tcdb:2.A.29.7.2 | cis-aconitate [mitochondria] + oxalate [cytosol] <-> cis-aconitate [cytosol] + oxalate [mitochondria] | several | - | SLC25A1 | 14598172, 16919238, 17173541, 18406340, 8132483